AGORA2 Escherichia coli P0299438 6: Fructose and mannose metabolism
Organism: Escherichia coli P0299438 6
18 reactions and 16 genes.

- D-Fructose 1-phosphate ⇌ Dihydroxyacetone phosphate + D-Glyceraldehyde in the cytosol. D-Fructose 1-Phosphate D-Glyceraldehyde-3-Phosphate-Lyase (EC 4.1.2.13), encoded by ECP02994386_RS16040.
- L-Fuculose 1-phosphate ⇌ Dihydroxyacetone phosphate + (S)-lactaldehyde in the cytosol. L-fuculose 1-phosphate aldolase (EC 4.1.2.17), encoded by ECP02994386_RS15350.
- L-Rhamnulose 1-phosphate ⇌ Dihydroxyacetone phosphate + (S)-lactaldehyde in the cytosol. Rhamnulose-1-phosphate aldolase (EC 4.1.2.19), encoded by ECP02994386_RS21635.
- L-fucose ⇌ L-fuculose in the cytosol. L-fucose isomerase (EC 5.3.1.25), encoded by ECP02994386_RS15360.
- ATP + L-fuculose → ADP + L-Fuculose 1-phosphate + proton in the cytosol. L-fuculokinase (EC 2.7.1.51), encoded by ECP02994386_RS15365.
- ATP + D-Mannose → ADP + proton + D-Mannose 6-phosphate in the cytosol. Hexokinase (D-Mannose:ATP) (EC 2.7.1.1, 2.7.1.7), no gene assigned.
- D-Mannose 6-phosphate ⇌ D-Fructose 6-phosphate in the cytosol. Mannose-6-Phosphate Isomerase (EC 5.3.1.8), encoded by ECP02994386_RS08870 or ECP02994386_RS11275.
- D-Mannitol 1-phosphate + Nicotinamide adenine dinucleotide ⇌ D-Fructose 6-phosphate + proton + Nicotinamide adenine dinucleotide - reduced in the cytosol. mannitol-1-phosphate 5-dehydrogenase (EC 1.1.1.17), encoded by ECP02994386_RS19935.
- Nicotinamide adenine dinucleotide + D-Sorbitol 6-phosphate ⇌ D-Fructose 6-phosphate + proton + Nicotinamide adenine dinucleotide - reduced in the cytosol. sorbitol-6-phosphate dehydrogenase (EC 1.1.1.140), encoded by ECP02994386_RS14815.
- D-Mannose 1-phosphate ⇌ D-Mannose 6-phosphate in the cytosol. Phosphomannomutase (EC 5.4.2.8), encoded by ECP02994386_RS11270.
- GDP + proton + D-Mannose 1-phosphate → GDP-alpha-D-mannose(2-) + hydrogenphosphate in the cytosol. Mannose-1-Phosphate Guanylyltransferase (GDP) (EC 2.7.7.22), encoded by ECP02994386_RS11275.
- GDP-alpha-D-mannose(2-) → GDP-4-dehydro-6-deoxy-alpha-D-mannose(2-) + Water in the cytosol. GDP-D-Mannose Dehydratase (EC 4.2.1.47), encoded by ECP02994386_RS11295.
- GDP-4-dehydro-6-deoxy-alpha-D-mannose(2-) + proton + Nicotinamide adenine dinucleotide phosphate - reduced → GDP-L-fucose(2-) + Nicotinamide adenine dinucleotide phosphate in the cytosol. GDP-L-Fucose Synthase (EC 1.1.1.271), encoded by ECP02994386_RS11290.
- Water + mannotriose (beta-1,4) ⇌ D-Galactose + Melibiose in the cytosol. Alpha-galactosidase (EC 3.2.1.22), encoded by ECP02994386_RS23030.
- L-Rhamnose ⇌ L-Rhamnulose in the cytosol. L-rhamnose isomerase (EC 5.3.1.14), encoded by ECP02994386_RS21640.
- ATP + L-Rhamnulose → ADP + proton + L-Rhamnulose 1-phosphate in the cytosol. rhamnulokinase (EC 2.7.1.5), encoded by ECP02994386_RS21645.
- D-glucose ⇌ D-Fructose in the cytosol. xylose isomerase (EC 5.3.1.5), encoded by ECP02994386_RS19715.
- ATP + D-Fructose → ADP + D-Fructose 6-phosphate + proton in the cytosol. Hexokinase (D-Fructose:ATP) (EC 2.7.1.1, 2.7.1.4), no gene assigned.